One subsystem of output_orthofinder_from_ec042 (PaulineGHG/aucomana), a genome-scale metabolic model of an organism or community that the file does not name: 3 reactions and 2 genes.

1. GDP-mannose 4,6-dehydratase
   GDP-α-D-mannose => GDP-4-dehydro-α-D-rhamnose + H2O  (cytosol)
   Genes: c2579

2. GDP-L-fucose synthetase
   GDP-4-dehydro-α-D-rhamnose => GDP-4-dehydro-6-deoxy-β-L-galactose  (cytosol)
   Genes: c2578

3. GDP-L-fucose synthetase
   GDP-4-dehydro-6-deoxy-β-L-galactose + NADPH + H+ => GDP-β-L-fucose + NADP+  (cytosol)
   Genes: c2578

Subsystem: GDP-L-fucose biosynthesis I (from GDP-D-mannose)